One subsystem of Sphingomonas_sp._SKA58_SEED_model (yw595/SEED), a genome-scale metabolic model of Sphingomonas sp. SKA58: 12 reactions and 17 genes.
The model file names no subsystems; reactions are grouped by the subsystem or pathway that their identifiers have in BiGG, VMH, KEGG or MetaCyc, so a group may be only a fragment of its pathway.

1. beta-D-Glucose-6-phosphate:NADP+ 1-oxoreductase, EC 1.1.1.49
   NADP + beta-D-Glucose 6-phosphate <=> NADPH + H+ + 6-phospho-D-glucono-1-5-lactone  (cytosol)
   Genes: peg.457

2. 6-Phospho-D-glucono-1,5-lactone lactonohydrolase, EC 3.1.1.31
   H2O + 6-phospho-D-glucono-1-5-lactone <=> H+ + 6-Phospho-D-gluconate  (cytosol)
   Genes: peg.1516

3. 6-Phospho-D-gluconate hydro-lyase, EC 4.2.1.12
   6-Phospho-D-gluconate => H2O + 2-Keto-3-deoxy-6-phosphogluconate  (cytosol)
   Genes: peg.458

4. 2-dehydro-3-deoxy-D-gluconate-6-phosphate, EC 4.1.2.-, 4.1.2.14
   2-Keto-3-deoxy-6-phosphogluconate <=> Pyruvate + Glyceraldehyde3-phosphate  (cytosol)
   Genes: peg.460

5. Sedoheptulose-7-phosphate:D-glyceraldehyde-3-phosphate, EC 2.2.1.2
   Glyceraldehyde3-phosphate + Sedoheptulose7-phosphate <=> D-fructose-6-phosphate + D-Erythrose4-phosphate  (cytosol)
   Genes: peg.1346

6. Sedoheptulose-7-phosphate:D-glyceraldehyde-3-phosphate, EC 2.2.1.1
   Glyceraldehyde3-phosphate + Sedoheptulose7-phosphate <=> ribose-5-phosphate + D-Xylulose5-phosphate  (cytosol)
   Genes: peg.281

7. D-Ribose-5-phosphate ketol-isomerase, EC 5.3.1.6
   ribose-5-phosphate <=> D-Ribulose5-phosphate  (cytosol)
   Genes: peg.1701

8. D-Ribulose-5-phosphate 3-epimerase, EC 5.1.3.1
   D-Ribulose5-phosphate <=> D-Xylulose5-phosphate  (cytosol)
   Genes: peg.45

9. ATP:D-ribose-5-phosphate pyrophosphotransferase, EC 2.7.6.1
   ATP + ribose-5-phosphate <=> AMP + PRPP  (cytosol)
   Genes: (peg.2033) or (peg.3563)

10. ATP:2-dehydro-3-deoxy-D-gluconate 6-phosphotransferase, EC 2.7.1.178, 2.7.1.45
   ATP + 2-keto-3-deoxygluconate <=> ADP + 2-Keto-3-deoxy-6-phosphogluconate  (cytosol)
   Genes: peg.779

11. D-Glucono-1,5-lactone lactonohydrolase, EC 3.1.1.17
   H2O + Gluconolactone <=> H+ + GLCN  (cytosol)
   Genes: (peg.3180) or (peg.3166) or (peg.3160) or (peg.2842) or (peg.3168)

12. D-gluconate hydro-lyase, EC 4.2.1.39
   GLCN => H2O + 2-keto-3-deoxygluconate  (cytosol)
   Genes: peg.638

Subsystem: Pentose phosphate pathway